# Butanoate metabolism - Cutibacterium acnes TypeIA2 P.acn33
KEGG pathway paz00650
Organism: Cutibacterium acnes TypeIA2 P.acn33 (Prokaryotes > Bacteria > Actinomycetota > Cutibacterium)
The steps and any description are KEGG's general ones. This genome's genes are matched to them by orthology.
Class: Metabolism > Carbohydrate metabolism

Reactions
  Succinate semialdehyde => Succinate. Succinate semialdehyde + NAD+ + H2O <=> Succinate + NADH + H+ (R00713, EC 1.2.1.16). Catalysed by succinate-semialdehyde dehydrogenase / glutarate-semialdehyde dehydrogenase: TIA2EST2_00375.
  Succinate semialdehyde => Succinate. Succinate semialdehyde + NADP+ + H2O <=> Succinate + NADPH + H+ (R00714, EC 1.2.1.16, 1.2.1.79). Catalysed by succinate-semialdehyde dehydrogenase / glutarate-semialdehyde dehydrogenase: TIA2EST2_00375.
  Succinate <=> Fumarate. Quinone + Succinate <=> Hydroquinone + Fumarate (R02164, EC 1.3.5.1). Catalysed by succinate dehydrogenase flavoprotein subunit: sdhA (TIA2EST2_04650), sdhA (TIA2EST2_07075); succinate dehydrogenase iron-sulfur subunit: TIA2EST2_04655, TIA2EST2_07070; succinate dehydrogenase cytochrome b subunit: TIA2EST2_04645, TIA2EST2_07080.
  Pyruvate => (S)-2-Acetolactate. (S)-2-Acetolactate + CO2 <=> 2 Pyruvate (R00226, EC 2.2.1.6). Catalysed by acetolactate synthase I/III small subunit: TIA2EST2_06760.
  Pyruvate => Acetyl-CoA. 2 Reduced ferredoxin + Acetyl-CoA + CO2 + 2 H+ <=> 2 Oxidized ferredoxin + Pyruvate + CoA (R01196, EC 1.2.7.1, 1.2.7.11). Catalysed by 2-oxoglutarate/2-oxoacid ferredoxin oxidoreductase subunit alpha: TIA2EST2_09250; 2-oxoglutarate/2-oxoacid ferredoxin oxidoreductase subunit beta: TIA2EST2_09255; pyruvate-ferredoxin/flavodoxin oxidoreductase: TIA2EST2_00805.
  Succinyl-CoA <=> Succinate. Succinyl-CoA + Acetate <=> Acetyl-CoA + Succinate (R10343, EC 2.8.3.18). Catalysed by succinyl-CoA:acetate CoA-transferase: TIA2EST2_09980.
